Organism: Saccharomyces cerevisiae S288C
Source: YMDB

Proteins:
Probable 1-acyl-sn-glycerol-3-phosphate acyltransferase (SLC1, YDL052C, P33333); Glycerol-3-phosphate O-acyltransferase 1 (GPT1, YBL011W, P32784); Glycerol-3-phosphate O-acyltransferase 2 (GPT2, YKR067W, P36148); Lysophospholipid acyltransferase (ALE1, YOR175C, Q08548); CDP-diacylglycerol--glycerol-3-phosphate 3-phosphatidyltransferase (PGS1, YCL004W, P25578); Phosphatidate cytidylyltransferase (CDS1, YBR029C, P38221); Cardiolipin synthase (CRD1, YDL142C, Q07560); Lipase 5 (TGL5, YOR081C, Q12043); Lipase 4 (TGL4, YKR089C, P36165); Phosphatidylglycerophosphatase GEP4, mitochondrial (GEP4, YHR100C, P38812); Taz1p (N1NWI7); Cld1p (N1P9W4); Mitochondrial distribution and morphology protein 35 (MDM35, YKL053C-A, O60200); Mitochondrial distribution and morphology protein 10 (MDM10, YAL010C, P18409); Maintenance of mitochondrial morphology protein 1 (MMM1, YLL006W, P41800); Mitochondrial distribution and morphology protein 34 (MDM34, YGL219C, P53083); Phosphatidate cytidylyltransferase, mitochondrial (TAM41, YGR046W, P53230); Protein UPS1, mitochondrial (UPS1, YLR193C, Q05776); Lysophosphatidic acid:oleoyl-CoA acyltransferase 1 (LOA1, YPR139C, Q06508); Mitochondrial distribution and morphology protein 12 (MDM12, YOL009C, Q92328)

Metabolites:
Coenzyme A; Glycerol 3-phosphate; Pyrophosphate; LPA(16:0/0:0); Cytidine triphosphate; Palmityl-CoA; Dihydroxyacetone phosphate; Cytidine monophosphate; NADPH; NADP; hexadec-2-enoyl-CoA; palmitoyl-CoA; hydron; water; phosphate; PA(16:0/16:1(9Z)); CL(10:0/16:1(9Z)/20:1(11Z)/20:1(13Z)); 1-MLCL(0:0/16:0/16:0/16:0); 2-MLCL(10:0/16:1(9Z)/20:1(11Z)/0:0); CDP-DG(10:0/16:1(9Z)); CDP-DG(20:1(11Z)/20:1(13Z)); PA(10:0/16:1(9Z)); PGP(16:0/16:0); PG(16:0/16:0); Glycerone phosphate

Reactions of these enzymes among the pathway's metabolites:
1. PA(10:0/16:1(9Z)) + Hydrogen Ion + Cytidine triphosphate => Pyrophosphate + CDP-DG(10:0/16:1(9Z)); enzyme: Phosphatidate cytidylyltransferase (CDS1), Phosphatidate cytidylyltransferase, mitochondrial (TAM41)
2. CDP-DG(10:0/16:1(9Z)) + Glycerol 3-phosphate => PGP(16:0/16:0) + Hydrogen Ion + Cytidine monophosphate; enzyme: CDP-diacylglycerol--glycerol-3-phosphate 3-phosphatidyltransferase (PGS1)
3. PGP(16:0/16:0) + water => phosphate + PG(16:0/16:0); enzyme: Phosphatidylglycerophosphatase GEP4, mitochondrial (GEP4)
4. PG(16:0/16:0) + CDP-DG(20:1(11Z)/20:1(13Z)) => Cytidine monophosphate + Hydrogen Ion + CL(10:0/16:1(9Z)/20:1(11Z)/20:1(13Z)); enzyme: Cardiolipin synthase (CRD1)
5. CL(10:0/16:1(9Z)/20:1(11Z)/20:1(13Z)) => 1-MLCL(0:0/16:0/16:0/16:0); enzyme: Cld1p (N1P9W4)
6. 2-MLCL(10:0/16:1(9Z)/20:1(11Z)/0:0) => CL(10:0/16:1(9Z)/20:1(11Z)/20:1(13Z)); enzyme: Taz1p (N1NWI7)

Pathway: Cardiolipin Biosynthesis CL(10:0/16:1(9Z)/20:1(11Z)/20:1(13Z)) (PW005574)